gapfilled_cpd00264_c0 (C-CoMP-STC/GEM-mit1002): Pyrimidine metabolism
Organism: an organism or community that the file does not name
71 reactions and 32 genes.
The model file names no subsystems; reactions are grouped by the subsystem or pathway that their identifiers have in BiGG, VMH, KEGG or MetaCyc, so a group may be only a fragment of its pathway.

reaction | equation | compartment | EC | gene rule | PMID
rxn00364_c0: ATP:CMP phosphotransferase | ATP + CMP + H+ ⇌ ADP + CDP | cytosol | 2.7.4.14, 2.7.4.25 | 2105 | -
rxn00366_c0: CDP phosphohydrolase | H2O + CDP → Phosphate + CMP + 2 H+ | cytosol | 3.6.1.5, 3.6.1.6 | 476 | -
rxn06076_c0: 2'-Deoxycytidine diphosphate:oxidized-thioredoxin 2'-oxidoreductase | CDP + trdrd → H2O + dCDP + trdox | cytosol | 1.17.4.1 | 2111 or 2110 | -
rxn01673_c0: ATP:dCDP phosphotransferase | ATP + dCDP ⇌ ADP + dCTP | cytosol | 2.7.4.6 | 2695 | -
rxn01705_c0: dCTP:cytidine 5'-phosphotransferase | dCTP + Cytidine ⇌ CMP + H+ + dCDP | cytosol | 2.7.1.48 | 3386 | -
rxn01219_c0: ATP:dCMP phosphotransferase | ATP + H+ + dCMP ⇌ ADP + dCDP | cytosol | 2.7.4.14, 2.7.4.25 | 2105 | -
rxn01674_c0: dCTP:uridine 5'-phosphotransferase | Uridine + dCTP ⇌ H+ + UMP + dCDP | cytosol | 2.7.1.48 | 3386 | -
rxn01129_c0: dATP:uridine 5'-phosphotransferase | dATP + Uridine ⇌ H+ + UMP + dADP | cytosol | 2.7.1.48 | 3386 | -
rxn00708_c0: Uridine 5'-monophosphate phosphohydrolase | H2O + UMP → Phosphate + Uridine | cytosol | 3.1.3.5 | 849 or 498 or 684 | -
rxn01516_c0: dTTP:uridine 5'-phosphotransferase | Uridine + TTP → H+ + UMP + dTDP | cytosol | 2.7.1.48 | 3386 | -
rxn01370_c0: dGTP:uridine 5'-phosphotransferase | dGTP + Uridine ⇌ H+ + UMP + dGDP | cytosol | 2.7.1.48 | 3386 | -
rxn00119_c0: ATP:UMP phosphotransferase | ATP + H+ + UMP ⇌ ADP + UDP | cytosol | 2.7.4.14, 2.7.4.22, 2.7.4.4 | 980 | -
rxn01679_c0: dUTP:uridine 5'-phosphotransferase | Uridine + dUTP ⇌ H+ + UMP + dUDP | cytosol | 2.7.1.48 | 3386 | -
rxn00715_c0: ITP:uridine 5'-phosphotransferase | ITP + Uridine ⇌ H+ + IDP + UMP | cytosol | 2.7.1.48 | 3386 | -
rxn00707_c0: ITP:cytidine 5'-phosphotransferase | ITP + Cytidine ⇌ CMP + H+ + IDP | cytosol | 2.7.1.48 | 3386 | -
rxn01706_c0: dUTP:cytidine 5'-phosphotransferase | dUTP + Cytidine ⇌ CMP + H+ + dUDP | cytosol | 2.7.1.48 | 3386 | -
rxn01678_c0: ATP:dUDP phosphotransferase | ATP + dUDP ⇌ ADP + dUTP | cytosol | 2.7.4.6 | 2695 | -
rxn01517_c0: ATP:dUMP phosphotransferase | ATP + H+ + dUMP ⇌ ADP + dUDP | cytosol | 2.7.4.4, 2.7.4.9 | 1669 | -
rxn01510_c0: dGTP:cytidine 5'-phosphotransferase | dGTP + Cytidine ⇌ CMP + H+ + dGDP | cytosol | 2.7.1.48 | 3386 | -
rxn01512_c0: ATP:dTDP phosphotransferase | ATP + dTDP ⇌ ADP + TTP | cytosol | 2.7.4.6 | 2695 | -
rxn01515_c0: dTTP:cytidine 5'-phosphotransferase | TTP + Cytidine → CMP + H+ + dTDP | cytosol | 2.7.1.48 | 3386 | -
rxn01513_c0: ATP:dTMP phosphotransferase | ATP + H+ + dTMP ⇌ ADP + dTDP | cytosol | 2.7.4.12, 2.7.4.13, 2.7.4.9 | 1669 | -
rxn00712_c0: UTP:uridine 5'-phosphotransferase | UTP + Uridine → UDP + H+ + UMP | cytosol | 2.7.1.48 | 3386 | -
rxn00713_c0: GTP:uridine 5'-phosphotransferase | GTP + Uridine → GDP + H+ + UMP | cytosol | 2.7.1.48 | 3386 | -
rxn00709_c0: ATP:uridine 5'-phosphotransferase | ATP + Uridine → ADP + H+ + UMP | cytosol | 2.7.1.48 | 3386 | -
rxn00797_c0: Uridine ribohydrolase | H2O + Uridine ⇌ Uracil + D-Ribose | cytosol | 3.2.2.3, 3.2.2.8 | - | -
rxn00711_c0: UMP:diphosphate phospho-alpha-D-ribosyltransferase | Uracil + PRPP → PPi + H+ + UMP | cytosol | 2.4.2.9 | 2792 | -
rxn16776_c0: uracil,FMNH2:oxygen oxidoreductase (uracil hydroxylating, ring-opening) | O2 + Uracil + FMNH2 → FMN + (2Z)-3-(carbamoylamino)prop-2-eneperoxoic acid | cytosol | 1.14.99.46 | 3356 | -
rxn16794_c0: (Z)-3-ureidoacrylate-peracid amidohydrolase | H2O + (2Z)-3-(carbamoylamino)prop-2-eneperoxoic acid ⇌ H+ + Carbamate + (2Z)-3-aminoprop-2-eneperoxoic acid | cytosol | 3.5.1.-, 3.5.1.110 | 3355 | -
rxn16826_c0: Ureidoacrylate amidohydrolase | H2O + (2Z)-3-(carbamoylamino)prop-2-enoate ⇌ H+ + Carbamate + (2Z)-3-aminoprop-2-enoate | cytosol | 3.5.1.110 | 3355 | -
rxn16828_c0: R09982 | (2Z)-3-aminoprop-2-enoate → (2Z)-3-aminoprop-2-eneperoxoic acid | cytosol | - | 3354 | -
rxn16829_c0: R09983 | H2O + H+ + (2Z)-3-aminoprop-2-enoate → NH3 + 3-Oxopropanoate | cytosol | 3.5.1.- | 3353 | -
rxn16149_c0: 3-hydroxypropionate:NADP+ oxidoreductase | NADP + Hydracrylic acid ⇌ NADPH + H+ + 3-Oxopropanoate | cytosol | 1.1.1.-, 1.1.1.298 | 3352 | -
rxn01366_c0: Uridine:phosphate alpha-D-ribosyltransferase | Phosphate + Uridine ⇌ Uracil + Ribose 1-phosphate | cytosol | 2.4.2.2, 2.4.2.3 | - | -
rxn00719_c0: 5,6-Dihydrouracil:NAD+ oxidoreductase | NAD + Hydrouracil ⇌ NADH + H+ + Uracil | cytosol | 1.3.1.1 | - | -
rxn00720_c0: 5,6-Dihydrouracil:NADP+ oxidoreductase | NADP + Hydrouracil ⇌ NADPH + H+ + Uracil | cytosol | 1.3.1.2 | - | -
rxn01128_c0: dATP:cytidine 5'-phosphotransferase | dATP + Cytidine ⇌ CMP + H+ + dADP | cytosol | 2.7.1.48 | 3386 | -
rxn01672_c0: dCTP aminohydrolase | H2O + H+ + dCTP → NH3 + dUTP | cytosol | 3.5.4.13 | 2404 | -
rxn05289_c0: NADPH:oxidized-thioredoxin oxidoreductase | NADPH + H+ + trdox ⇌ NADP + trdrd | cytosol | 1.6.4.5, 1.8.1.9 | 1761 | -
rxn06075_c0: 2'-Deoxyuridine 5'-diphosphate:oxidized-thioredoxin 2'-oxidoreductase | UDP + trdrd → H2O + dUDP + trdox | cytosol | 1.17.4.1 | 2111 or 2110 | -
rxn00409_c0: ATP:CDP phosphotransferase | ATP + CDP ⇌ ADP + CTP | cytosol | 2.7.4.6 | 2695 | -
rxn00407_c0: CTP aminohydrolase | H2O + CTP + H+ → NH3 + UTP | cytosol | 3.5.4.13 | 2404 | -
rxn00463_c0: Uridine triphosphate pyrophosphohydrolase | H2O + UTP → PPi + 2 H+ + UMP | cytosol | 3.6.1.19, 3.6.1.8 | 775 | -
rxn00412_c0: UTP:L-glutamine amido-ligase (ADP-forming) | H2O + ATP + L-Glutamine + UTP → ADP + Phosphate + L-Glutamate + CTP + 2 H+ | cytosol | 6.3.4.2 | 928 | -
rxn00367_c0: CTP diphosphohydrolase (diphosphate-forming) | H2O + CTP → PPi + CMP + 2 H+ | cytosol | 3.6.1.-, 3.6.1.65, 3.6.1.8 | 775 | -
rxn00410_c0: UTP:ammonia ligase(ADP-forming) | ATP + NH3 + UTP → ADP + Phosphate + CTP + 2 H+ | cytosol | 6.3.4.2 | 928 | -
rxn00368_c0: UTP:cytidine 5'-phosphotransferase | UTP + Cytidine → UDP + CMP + H+ | cytosol | 2.7.1.48 | 3386 | -
rxn00117_c0: ATP:UDP phosphotransferase | ATP + UDP ⇌ ADP + UTP | cytosol | 2.7.4.6 | 2695 | -
rxn00107_c0: ATP:2'-deoxy-5-hydroxymethylcytidine-5'-diphosphate phosphotransferase | ATP + 2'-Deoxy-5-hydroxymethylcytidine-5'-diphosphate → ADP + 2'-Deoxy-5-hydroxymethylcytidine-5'-triphosphate | cytosol | 2.7.4.6 | 2695 | -
rxn01218_c0: 2'-Deoxycytidine 5'-monophosphate phosphohydrolase | H2O + dCMP → Phosphate + Deoxycytidine | cytosol | 3.1.3.-, 3.1.3.5 | 684 or 849 or 498 | -
rxn01800_c0: Deoxycytidine aminohydrolase | H2O + H+ + Deoxycytidine → NH3 + Deoxyuridine | cytosol | 3.5.4.14, 3.5.4.5 | 1839 | -
rxn01518_c0: ATP:deoxyuridine 5'-phosphotransferase | ATP + Deoxyuridine → ADP + H+ + dUMP | cytosol | 2.7.1.21 | 2788 | -
rxn01521_c0: 2'-Deoxyuridine 5'-monophosphate phosphohydrolase | H2O + dUMP → Phosphate + Deoxyuridine | cytosol | 3.1.3.5 | 684 or 849 or 498 | -
rxn01520_c0: 5,10-Methylenetetrahydrofolate:dUMP C-methyltransferase | 5-10-Methylenetetrahydrofolate + dUMP → dTMP + Dihydrofolate | cytosol | 2.1.1.45 | 631 | -
rxn01145_c0: Thymidylate 5'-phosphohydrolase | H2O + dTMP → Phosphate + Thymidine | cytosol | 3.1.3.35, 3.1.3.5 | 684 or 849 or 498 | -
rxn01143_c0: ATP:thymidine 5'-phosphotransferase | ATP + Thymidine → ADP + H+ + dTMP | cytosol | 2.7.1.21 | 2788 | -
rxn01146_c0: thymidine:phosphate deoxy-alpha-D-ribosyltransferase | Phosphate + Thymidine ⇌ Thymine + deoxyribose-1-phosphate | cytosol | 2.4.2.2, 2.4.2.4 | - | -
rxn01362_c0: Orotidine-5'-phosphate:diphosphate phospho-alpha-D-ribosyl-transferase | PRPP + Orotate → PPi + H+ + Orotidylic acid | cytosol | 2.4.2.10 | 3949 | -
rxn00710_c0: orotidine-5'-phosphate carboxy-lyase (UMP-forming) | H+ + Orotidylic acid → CO2 + UMP | cytosol | 4.1.1.23 | 2099 | -
rxn01465_c0: (S)-Dihydroorotate amidohydrolase | H2O + S-Dihydroorotate ⇌ H+ + N-Carbamoyl-L-aspartate | cytosol | 3.5.2.3 | 3628 | -
rxn00363_c0: Cytidine-5'-monophosphate phosphohydrolase | H2O + CMP → Phosphate + Cytidine | cytosol | 3.1.3.5, 3.1.3.91 | 849 or 498 or 684 | -
rxn00369_c0: GTP:cytidine 5'-phosphotransferase | GTP + Cytidine → GDP + CMP + H+ | cytosol | 2.7.1.-, 2.7.1.48 | 3386 | -
rxn00365_c0: ATP:cytidine 5'-phosphotransferase | ATP + Cytidine → ADP + CMP + H+ | cytosol | 2.7.1.-, 2.7.1.213, 2.7.1.48 | 3386 | -
rxn01368_c0: Cytidine aminohydrolase | H2O + H+ + Cytidine → NH3 + Uridine | cytosol | 3.5.4.5 | 1839 | -
rxn00714_c0: P1,P4-bis(5'-uridyl)-tetraphosphate uridylohydrolase | H2O + UppppU → UTP + H+ + UMP | cytosol | 3.6.1.17 | 723 | -
rxn00116_c0: UDP phosphohydrolase | H2O + UDP → Phosphate + 2 H+ + UMP | cytosol | 3.6.1.5, 3.6.1.6 | 476 | -
rxn00414_c0: hydrogen-carbonate:L-glutamine amido-ligase (ADP-forming, carbamate-phosphorylating) | H2O + 2 ATP + L-Glutamine + H2CO3 → 2 ADP + Phosphate + L-Glutamate + 2 H+ + Carbamoylphosphate | cytosol | 6.3.5.5 | 1414 and 1413 | -
rxn01018_c0: Carbamoyl-phosphate:L-aspartate carbamoyltransferase | L-Aspartate + Carbamoylphosphate → Phosphate + H+ + N-Carbamoyl-L-aspartate | cytosol | 2.1.3.2 | 406 | -
rxn00362_c0: Cytidine-5'-monophosphate phosphoribohydrolase | H2O + CMP ⇌ ribose-5-phosphate + Cytosine | cytosol | 3.2.2.10 | 961 | -
rxn00717_c0: Cytosine aminohydrolase | H2O + H+ + Cytosine → NH3 + Uracil | cytosol | 3.5.4.1 | - | -
rxn00654_c0: N-Carbamoyl-beta-alanine amidohydrolase | H2O + 2 H+ + 3-Ureidopropanoate → CO2 + NH3 + beta-Alanine | cytosol | 3.5.1.6 | - | -